One subsystem of AGORA2 Salmonella enterica subsp enterica serovar Agona str 35 H 08, a genome-scale metabolic model of Salmonella enterica subsp enterica serovar Agona str 35 H 08, version 2.01: 20 reactions and 30 genes.

1. L-aspartate oxidase, EC 1.4.3.16
   L-aspartate + H2O + O2 → Hydrogen peroxide + Ammonium + Oxaloacetate  (cytosol)
   Genes: WP_000989185.1 or SA35_RS16255
   MetaNetX MNXR81763

2. L-aspartate oxidase, EC 1.4.3.16
   L-aspartate + Fumarate → H+ + Iminoaspartate + Succinate  (cytosol)

3. quinolinate synthase, EC 4.1.99.-
   Dihydroxyacetone phosphate + Iminoaspartate → 2 H2O + phosphate + quinolinate(2-)  (cytosol)
   Genes: 1265669.3.4513.peg
   MetaNetX MNXR84092

4. Nicotinate-Nucleotide Diphosphorylase (Carboxylating), EC 2.4.2.19
   2 H+ + 5-Phospho-alpha-D-ribose 1-diphosphate + quinolinate(2-) → CO2 + Nicotinate D-ribonucleotide + Diphosphate  (cytosol)
   Genes: 1265669.3.648.peg
   Rhea 12736; KEGG R03348; MetaNetX MNXR101980

5. Nicotinate-Nucleotide Adenylyltransferase, EC 2.7.7.1, 2.7.7.18
   ATP + H+ + Nicotinate D-ribonucleotide → Deamino-NAD+ + Diphosphate  (cytosol)
   Genes: 1265669.3.1385_4.peg
   Rhea 22863; KEGG R03005; MetaNetX MNXR101978

6. NAD synthase (nh3), EC 6.3.1.5, 6.3.5.1
   ATP + Deamino-NAD+ + Ammonium → AMP + H+ + NAD+ + Diphosphate  (cytosol)
   Genes: 1265669.3.915.peg
   Rhea 21191; KEGG R00189; MetaNetX MNXR101897

7. NAD Synthase (Glutamine-Hydrolysing), EC 6.3.5.1
   ATP + Deamino-NAD+ + L-glutamine + H2O → AMP + L-glutamate + H+ + NAD+ + Diphosphate  (cytosol)
   Genes: WP_000970051.1
   Rhea 24387; KEGG R00257; MetaNetX MNXR97678

8. Nicotinate-nucleotide dimethylbenzimidazole phosphoribosyltransferase, EC 2.4.2.21
   5,6-Dimethylbenzimidazole + Nicotinate D-ribonucleotide → N1-(5-Phospho-alpha-D-ribosyl)-5,6-dimethylbenzimidazole + H+ + Nicotinate  (cytosol)
   Genes: WP_001193986.1 or SA35_RS18000
   MetaNetX MNXR3837

9. NAPRTase, EC 2.4.2.11
   H+ + Nicotinate + 5-Phospho-alpha-D-ribose 1-diphosphate → Nicotinate D-ribonucleotide + Diphosphate  (cytosol)
   Genes: SA35_RS20730 or WP_000191407.1
   MetaNetX MNXR101910

10. Nicotinate D-Ribonucleotide Phosphohydrolase, EC 3.1.3.-, 3.1.3.5
   H2O + Nicotinate D-ribonucleotide → Nicotinate D-ribonucleoside + phosphate  (cytosol)
   Genes: SA35_RS25665 or SA35_RS12430 or SA35_RS22745
   Rhea 30938; KEGG R03346; MetaNetX MNXR102027

11. nucleotide phosphatase, EC 2.4.2.1
   H+ + Nicotinate + alpha-D-Ribose 1-phosphate ⇌ Nicotinate D-ribonucleoside + phosphate  (cytosol)
   Genes: SA35_RS25360 or (WP_001119748.1 or WP_000224864.1)
   MetaNetX MNXR3856

12. L-aspartate oxidase, EC 1.4.3.16
   L-aspartate + O2 → Hydrogen peroxide + H+ + Iminoaspartate  (cytosol)
   Genes: 1265669.3.2084.peg
   MetaNetX MNXR81767

13. NAD Kinase, EC 2.7.1.23
   ATP + NAD+ → ADP + H+ + NADP+  (cytosol)
   Genes: SA35_RS07210
   Rhea 18632; KEGG R00104; MetaNetX MNXR101882

14. NAD kinase (dTTP), EC 2.7.1.23
   dTTP + NAD+ → dTDP + H+ + NADP+  (cytosol)
   Genes: SA35_RS07210
   MetaNetX MNXR94325

15. NADP phosphatase, EC 3.1.3.-, 3.1.3.1, 3.1.3.2
   H2O + NADP+ → NAD+ + phosphate  (cytosol)
   Genes: WP_000830109.1

16. nicotinamide-nucleotide adenylyltransferase, EC 2.7.7.1, 2.7.7.18
   ATP + H+ + NMN → NAD+ + Diphosphate  (cytosol)
   Genes: SA35_RS25405 or SA35_RS13125
   Rhea 21363; KEGG R00137; MetaNetX MNXR95841

17. NMN phosphatase, EC 3.1.3.2
   ADP + H+ + NMN → ATP + N-Ribosylnicotinamide  (cytosol)
   Genes: SA35_RS25405 or SA35_RS25720
   MetaNetX MNXR4644

18. Purine-Nucleoside Phosphorylase, EC 2.4.2.-, 2.4.2.1
   phosphate + N-Ribosylnicotinamide ⇌ H+ + Nicotinamide + alpha-D-Ribose 1-phosphate  (cytosol)
   Genes: SA35_RS25360 or SA35_RS25935 or (WP_000224864.1 or WP_001119748.1)
   KEGG R02294; MetaNetX MNXR103048

19. nicotinamidase, EC 3.5.1.19
   H2O + Nicotinamide → Nicotinate + Ammonium  (cytosol)
   Genes: SA35_RS10865
   MetaNetX MNXR83458

20. NAD(P) transhydrogenase (B-specific), EC 1.6.1.1
   NAD+ + NADPH ⇌ NADH + NADP+  (cytosol)
   Genes: (WP_001120791.1 or SA35_RS22815) or SA35_RS22940 or (SA35_RS22935 or WP_000014056.1)
   MetaNetX MNXR3771

Genes: WP_000989185.1, SA35_RS16255, 1265669.3.2084.peg, SA35_RS07210, WP_000830109.1, 1265669.3.915.peg, WP_000970051.1, SA35_RS20730, WP_000191407.1, SA35_RS25405, SA35_RS13125, SA35_RS25720, SA35_RS10865, 1265669.3.1385_4.peg, WP_001193986.1, SA35_RS18000, 1265669.3.648.peg, SA35_RS25360, WP_001119748.1, WP_000224864.1, SA35_RS25665, SA35_RS12430, SA35_RS22745, SA35_RS25935, 1265669.3.4513.peg, WP_001120791.1, SA35_RS22815, SA35_RS22940, SA35_RS22935, WP_000014056.1

Subsystem: NAD metabolism